Naphthalene degradation in Mycobacterium tuberculosis H37Rv
Subsystem of Path2Models BMID000000140663, a genome-scale metabolic model of Mycobacterium tuberculosis H37Rv. It holds 11 reactions and 10 genes.
The model assigns no subsystems; reactions are grouped by the KEGG pathway of their KEGG reaction, so a group may be only a fragment of its pathway. Arrows are two-way because the pipeline did not curate directions.

reaction | equation | compartment | EC | gene rule | PMID
R07881 | H2O + 2-Naphthoyl-CoA <-> 2 H(+) + CoA + 2-naphthoate | intracellular | 2.8.3.- | Rv3551 or Rv3552 | -
R06928 | H2O + 2-naphthaldehyde + NAD(+) <-> H(+) + H(+) + NADH(2-) + 2-naphthoate | intracellular | 1.2.1.- | Rv0223c or acrA1 [Rv3391] | -
R06914 | H2O + 3-methylsalicylaldehyde + NAD(+) <-> H(+) + H(+) + NADH(2-) + 3-methylsalicylate | intracellular | 1.2.1.- | Rv0223c or acrA1 [Rv3391] | -
R06916 | H2O + (1-naphthyl)methanol + NAD(+) <-> H(+) + NADH(2-) + dioxygen + 1-methylnaphthalene | intracellular | 1.14.13.- | Rv0892 | -
1-hydroxymethylnaphthalene:NAD+ oxidoreductase | H(+) + NADH(2-) + 1-naphthaldehyde <-> (1-naphthyl)methanol + NAD(+) | intracellular | 1.1.1.1 | adhE1 [Rv0162c] or adhB [Rv0761c] or adh [Rv1530] or adhA [Rv1862] or adhD [Rv3086] | -
R06926 | H2O + (2-naphthyl)methanol + NAD(+) <-> H(+) + NADH(2-) + dioxygen + 2-methylnaphthalene | intracellular | 1.14.13.- | Rv0892 | -
(2-naphthyl)methanol:NAD+ oxidoreductase | H(+) + NADH(2-) + 2-naphthaldehyde <-> (2-naphthyl)methanol + NAD(+) | intracellular | 1.1.1.1, 1.1.1.90 | adhE1 [Rv0162c] or adhB [Rv0761c] or adh [Rv1530] or adhA [Rv1862] or adhD [Rv3086] | -
R06935 | H2O + 4-hydroxymethylsalicylaldehyde + NAD(+) <-> H(+) + H(+) + NADH(2-) + 4-Hydroxymethylsalicylate | intracellular | 1.2.1.- | Rv0223c or acrA1 [Rv3391] | -
R06918 | H2O + 1-naphthaldehyde + NAD(+) <-> H(+) + H(+) + NADH(2-) + 1-naphthoate | intracellular | 1.2.1.- | Rv0223c or acrA1 [Rv3391] | -
R07709 | H2O + NAD(+) + 2,5-dihydroxybenzoate <-> H(+) + NADH(2-) + salicylate + dioxygen | intracellular | 1.14.13.- | Rv0892 | -
salicylate,NADPH:oxygen oxidoreductase (5-hydroxylating) | H2O + NADP(+) + 2,5-dihydroxybenzoate <-> H(+) + salicylate + dioxygen + NADPH | intracellular | 1.14.13.- | Rv0892 | -

Genes: Rv3551, Rv3552, Rv0223c, acrA1, Rv0892, adhE1, adhB, adh, adhA, adhD